Methane metabolism - Bifidobacterium longum subsp. longum JDM301
KEGG pathway bll00680
Organism: Bifidobacterium longum subsp. longum JDM301 (Prokaryotes > Bacteria > Actinomycetota > Bifidobacterium)
Derived from the reference map by orthology, which does not show that the pathway is active here.
Class: Metabolism > Energy metabolism

[Serine biosynthesis, glycerate-3P => serine (module M00020, complete in this genome)]
(1) 3-Phospho-D-glycerate => 3-Phosphonooxypyruvate. 3-Phospho-D-glycerate + NAD+ <=> 3-Phosphonooxypyruvate + NADH + H+ (R01513, EC 1.1.1.95). Catalysed by D-3-phosphoglycerate dehydrogenase / 2-oxoglutarate reductase: BLJ_1306.
(2) 3-Phosphonooxypyruvate => O-Phospho-L-serine. O-Phospho-L-serine + 2-Oxoglutarate <=> 3-Phosphonooxypyruvate + L-Glutamate (R04173, EC 2.6.1.52). Catalysed by phosphoserine aminotransferase: BLJ_1664.
(3) O-Phospho-L-serine => L-Serine. O-Phospho-L-serine + H2O <=> L-Serine + Orthophosphate (R00582, EC 3.1.3.3). Catalysed by phosphoserine phosphatase: BLJ_1500.

[Further reactions]
  Glycine => L-Serine. 5,10-Methylenetetrahydrofolate + Glycine + H2O <=> Tetrahydrofolate + L-Serine (R00945, EC 2.1.2.1). Catalysed by glycine hydroxymethyltransferase: BLJ_0671.
  2-Phospho-D-glycerate <=> Phosphoenolpyruvate. 2-Phospho-D-glycerate <=> Phosphoenolpyruvate + H2O (R00658, EC 4.2.1.11). Catalysed by enolase 1/2/3: eno (BLJ_0684).
  Phosphoenolpyruvate => Oxaloacetate. Orthophosphate + Oxaloacetate <=> H2O + Phosphoenolpyruvate + CO2 (R00345, EC 4.1.1.31). Catalysed by phosphoenolpyruvate carboxylase: BLJ_0033.
  Acetate <=> Acetyl phosphate. ATP + Acetate <=> ADP + Acetyl phosphate (R00315, EC 2.7.2.1). Catalysed by acetate kinase: BLJ_0755.
  Acetyl phosphate <=> Acetyl-CoA. Acetyl-CoA + Orthophosphate <=> CoA + Acetyl phosphate (R00230, EC 2.3.1.8). Catalysed by phosphate acetyltransferase: BLJ_0756.
  Glycerone phosphate <=> D-Fructose 1,6-bisphosphate. D-Fructose 1,6-bisphosphate <=> Glycerone phosphate + D-Glyceraldehyde 3-phosphate (R01068, EC 4.1.2.13). Catalysed by fructose-bisphosphate aldolase, class II: BLJ_0087.
  L-Serine => 5,10-Methylenetetrahydromethanopterin. L-Serine + 5,6,7,8-Tetrahydromethanopterin <=> 5,10-Methylenetetrahydromethanopterin + Glycine + H2O (R09099, EC 2.1.2.1). Catalysed by glycine hydroxymethyltransferase: BLJ_0671.
  2-Phospho-D-glycerate <=> 3-Phospho-D-glycerate (R01518, EC 5.4.2.11). Catalysed by 2,3-bisphosphoglycerate-dependent phosphoglycerate mutase: BLJ_1139, BLJ_1668.

[Modules complete in this genome]
  Serine biosynthesis, glycerate-3P => serine (M00020)
